Sulfur metabolism in an organism or community that the file does not name
Subsystem of comModel (ruirnunes/MicrobialCommunity), a genome-scale metabolic model of an organism or community that the file does not name. It holds 11 reactions and 7 genes.
The model file names no subsystems; reactions are grouped by the subsystem or pathway that their identifiers have in BiGG, VMH, KEGG or MetaCyc, so a group may be only a fragment of its pathway.

reaction | equation | compartment | EC | gene rule | PMID
R10149__cytop_aferrooxidans: Thiosulfate + Menaquinol <=> HSO3- + Hydrogen sulfide + Menaquinone | M8502_Menaquinol-9 + C00320_Thiosulfate <-> C11481_HSO3- + M8501_Menaquinone-9 + C00283_Hydrogen sulfide | cytoplasmic | - | Afer_1020_aferrooxidans | -
R02021__cytop_aferrooxidans: Thioredoxin + 3'-Phosphoadenylyl sulfate <=> Thioredoxin disulfide + Sulfite + Adenosine 3',5'-bisphosphate | C00342_Thioredoxin + C00053_3'-Phosphoadenylyl sulfate <-> C00343_Thioredoxin disulfide + C00094_Sulfite + C00054_Adenosine 3',5'-bisphosphate | cytoplasmic | - | - | -
R00859__cytop_aferrooxidans: Sulfite + 6 Reduced ferredoxin + 6 H+ => Hydrogen sulfide + 6 Oxidized ferredoxin + 3 H2O | 6 C00138_Reduced ferredoxin + C00094_Sulfite + 6 C00080_H+ -> 6 C00139_Oxidized ferredoxin + 3 C00001 + C00283_Hydrogen sulfide | cytoplasmic | - | Afer_1377_aferrooxidans | -
R01283__cytop_aferrooxidans: L-Homocysteine + H2O => Hydrogen sulfide + Ammonia + 2-Oxobutanoate | C00155_L-Homocysteine + C00001 -> C00109_2-Oxobutanoate + C00014_Ammonia + C00283_Hydrogen sulfide | cytoplasmic | - | Afer_1495_aferrooxidans | -
R10152__cytop_acaldus: Ubiquinone-8 + Hydrogen sulfide => Sulfur + Ubiquinol-8 | C17569_Ubiquinone-8 + C00283_Hydrogen sulfide -> M8506_Ubiquinol-8 + C00087_Sulfur | cytoplasmic | - | Atc_1705_acaldus or Atc_1437_acaldus | -
R07365__cytop_acaldus: 4 Sulfur + 4 H2O + Oxygen => 2 Hydrogen sulfide + 2 Sulfite | C00007_Oxygen + 4 C00001 + 4 C00087_Sulfur -> 2 C00094_Sulfite + 2 C00283_Hydrogen sulfide | cytoplasmic | - | - | -
R08553__cytop_acaldus: AMP + Sulfite + FAD <=> Adenylyl sulfate + FADH2 | C00016_FAD + C00020_AMP + C00094_Sulfite <-> C01352_FADH2 + C00224_Adenylyl sulfate | cytoplasmic | - | Atc_3p19_acaldus | -
R09499__cytop_acaldus: Sulfur (cytop) + 4 H+ (perip) + 2 Ferrocytochrome c (cytop) <=> 2 H+ (cytop) + Hydrogen sulfide (cytop) + 2 Ferricytochrome c (cytop) | 2 C00126_Ferrocytochrome c [cytoplasmic] + 4 C00080_H+ [periplasmic] + C00087_Sulfur [cytoplasmic] <-> 2 C00125_Ferricytochrome c [cytoplasmic] + 2 C00080_H+ [cytoplasmic] + C00283_Hydrogen sulfide [cytoplasmic] | several | - | - | -
R07177__cytop_acaldus: 2 Thiosulfate + Ubiquinone-8 + 2 H+ => Tetrathionate + Ubiquinol-8 | C17569_Ubiquinone-8 + 2 C00320_Thiosulfate + 2 C00080_H+ -> C02084_Tetrathionate + M8506_Ubiquinol-8 | cytoplasmic | - | Atc_1596_acaldus | -
R10150__cytop_acaldus: Tetrathionate + H2O => Thiosulfate + Sulfate + sulfur + H | C02084_Tetrathionate + C00001 -> C00320_Thiosulfate + C00080_H+ + C00059_Sulfate + C00087_Sulfur | cytoplasmic | - | - | -
R10151__cytop_acaldus: Thiosulfate (cytop) + 5 H2O (cytop) + 8 Ferricytochrome c (cytop) => 2 Sulfate (cytop) + 7 H+ (perip) + 8 Ferrocytochrome c (cytop) | 8 C00125_Ferricytochrome c [cytoplasmic] + C00320_Thiosulfate [cytoplasmic] + 5 C00001 [cytoplasmic] -> 8 C00126_Ferrocytochrome c [cytoplasmic] + 7 C00080_H+ [periplasmic] + 2 C00059_Sulfate [cytoplasmic] | several | - | - | -

Genes: Atc_1705_acaldus, Atc_1437_acaldus, Atc_1596_acaldus, Atc_3p19_acaldus, Afer_1020_aferrooxidans, Afer_1495_aferrooxidans, Afer_1377_aferrooxidans